AGORA 1.03 Ruminococcus bicirculans 80/3, a genome-scale metabolic model of Ruminococcus bicirculans 80/3: subsystems with one or two reactions

Glutathione metabolism
- L-cysteinylglycine + Water => L-cysteine + Glycine in the cytosol. Alanyl Aminopeptidase (Cys-Gly) (EC 3.4.11.1, 3.4.11.2, 3.4.11.23), encoded by 1160721.6.peg.1294 or 1160721.6.peg.1817.

Biotin metabolism
- Biotinyl-5-AMP + Diphosphate => ATP + Biotin + proton in the cytosol. biotin-[acetyl-CoA-carboxylase] ligase, irreversible, encoded by 1160721.6.peg.535.
- Holocarboxylase (biotin covalent bound to Lys residue of apoC) + ATP + Bicarbonate => ADP + Carboxybiotin-carboxyl-carrier protein + proton + hydrogenphosphate in the cytosol. biotin-carboxyl-carrier-protein:carbon-dioxide ligase (ADP-forming), encoded by 1160721.6.peg.1645 and 1160721.6.peg.535 and 1160721.6.peg.535 and 1160721.6.peg.1647.

Benzoate degradation
- 2-Carboxy-2,5-dihydro-5-oxofuran-2-acetate + proton => 5-Oxo-4,5-dihydrofuran-2-acetate + carbon dioxide in the cytosol. 4-carboxymuconolactone decarboxylase (EC 4.1.1.44), encoded by 1160721.6.peg.498.

tRNA Charging
- L-Glutamyl-tRNA(Glu) + proton + Nicotinamide adenine dinucleotide phosphate - reduced => L-Glutamate 1-semialdehyde + Nicotinamide adenine dinucleotide phosphate + tRNA (Glu) in the cytosol. glutamyl-tRNA reductase (EC 1.2.1.70), encoded by 1160721.6.peg.186.
- ATP + L-glutamate(1-) + tRNA (Glu) => AMP + L-Glutamyl-tRNA(Glu) + Diphosphate in the cytosol. Glutamyl-tRNA synthetase (EC 6.1.1, 6.1.1.17, 6.1.1.24), encoded by 1160721.6.peg.65.

Miscellaneous
- carbon dioxide + Water <=> proton + Bicarbonate in the cytosol. Carboxylic Acid Dissociation, no gene assigned.

Nitrogen metabolism
- 16 ATP + 8 Reduced ferredoxin + 16 Water + 2 Nitrogen => 16 ADP + 8 Oxidized ferredoxin + 2 Hydrogen + 12 proton + 4 Ammonium + 16 hydrogenphosphate in the cytosol. Nitrogenase, encoded by 1160721.6.peg.173.

Oxidative phosphorylation
- Water + Diphosphate => proton + 2 hydrogenphosphate in the cytosol. Inorganic Diphosphatase (EC 3.6.1.1), encoded by 1160721.6.peg.285.

Nucleotide sugar metabolism
- dTDP-glucose(2-) => dTDP-4-dehydro-6-deoxy-alpha-D-glucose(2-) + Water in the cytosol. DTDPglucose 4, 6-Dehydratase (EC 4.2.1.46), encoded by 1160721.6.peg.560.

ROS detoxification
- Hydrogen peroxide + Reduced thioredoxin => 2 Water + Oxidized thioredoxin in the cytosol. hydrogen peroxide reductase (thioredoxin) (EC 1.11.1.15, 1.11.1.16), encoded by 1160721.6.peg.1665 or 1160721.6.peg.1158 or 1160721.6.peg.1705.